AGORA2 Escherichia coli 541 15: Transport, periplasmatic (part 1 of 6)
Organism: Escherichia coli 541 15
1150 reactions.

- 1,5-Diaminopentane [extracellular space] <-> 1,5-Diaminopentane [periplasm]. 1,5-Diaminopentane diffusion extracellular to periplasm, no gene assigned.
- 1,5-Diaminopentane [cytosol] -> 1,5-Diaminopentane [periplasm]. 1,5-Diaminopentane (cadaverine) export, periplasmatic, no gene assigned.
- 1-hydroxy S-ibuprofen-glucuronide [extracellular space] <-> 1-hydroxy S-ibuprofen-glucuronide [periplasm]. 1-hydroxy S-ibuprofen-glucuronide diffusion extracellular to periplasm, no gene assigned.
- 1-hydroxy S-ibuprofen-glucuronide [periplasm] + proton [periplasm] -> 1-hydroxy S-ibuprofen-glucuronide [cytosol] + proton [cytosol]. Glucuronate transport in via proton symport (in),1-hydroxy S-ibuprofen-glucuronide, periplasmatic, no gene assigned.
- 1-hydroxy S-ibuprofen [cytosol] -> 1-hydroxy S-ibuprofen [periplasm]. beta-glucuronidase reaction product export,1-hydroxy S-ibuprofen, periplasmatic, no gene assigned.
- 1-hydroxy S-ibuprofen [extracellular space] <-> 1-hydroxy S-ibuprofen [periplasm]. 1-hydroxy S-ibuprofen diffusion extracellular to periplasm, no gene assigned.
- 1-OH-midazolam-glucuronide [extracellular space] <-> 1-OH-midazolam-glucuronide [periplasm]. 1-OH-midazolam-glucuronide diffusion extracellular to periplasm, no gene assigned.
- 1-OH-midazolam-glucuronide [periplasm] + proton [periplasm] -> 1-OH-midazolam-glucuronide [cytosol] + proton [cytosol]. Glucuronate transport in via proton symport 1-OH-midazolam-glucuronide, periplasmatic, no gene assigned.
- 1-OH-midazolam [cytosol] -> 1-OH-midazolam [periplasm]. beta-glucuronidase reaction product export 1-OH-midazolam, periplasmatic, no gene assigned.
- 1-OH-midazolam [extracellular space] <-> 1-OH-midazolam [periplasm]. 1-OH-midazolam diffusion extracellular to periplasm, no gene assigned.
- 2-Dehydro-3-deoxy-D-gluconate [extracellular space] <-> 2-Dehydro-3-deoxy-D-gluconate [periplasm]. 2-Dehydro-3-deoxy-D-gluconate diffusion extracellular to periplasm, no gene assigned.
- 2-Dehydro-3-deoxy-D-gluconate [periplasm] + proton [periplasm] <-> 2-Dehydro-3-deoxy-D-gluconate [cytosol] + proton [cytosol]. 2-dehydro-3-deoxy-D-gluconate transport via proton symport, reversible, periplasmatic, no gene assigned.
- 2-Demethylmenaquinone 8 [extracellular space] <-> 2-Demethylmenaquinone 8 [periplasm]. 2-Demethylmenaquinone 8 diffusion extracellular to periplasm, no gene assigned.
- 2-Demethylmenaquinone 8 [periplasm] + ATP [cytosol] + Water [cytosol] -> 2-Demethylmenaquinone 8 [cytosol] + ADP [cytosol] + proton [cytosol] + hydrogenphosphate [cytosol]. 2-Demethylmenaquinone 8 uptake via ABC transporter, periplasmatic, no gene assigned.
- 2-hydroxy-atorvastatin-acyl-glucuronide [extracellular space] <-> 2-hydroxy-atorvastatin-acyl-glucuronide [periplasm]. 2-hydroxy-atorvastatin-acyl-glucuronide diffusion extracellular to periplasm, no gene assigned.
- 2-hydroxy-atorvastatin-acyl-glucuronide [periplasm] + proton [periplasm] -> 2-hydroxy-atorvastatin-acyl-glucuronide [cytosol] + proton [cytosol]. Glucuronate transport in via proton symport 2-hydroxy-atorvastatin-acyl-glucuronide, periplasmatic, no gene assigned.
- 2-hydroxy-atorvastatin-acid / ortho-hydroxy-atorvastatin acid [cytosol] -> 2-hydroxy-atorvastatin-acid / ortho-hydroxy-atorvastatin acid [periplasm]. beta-glucuronidase reaction product export 2-hydroxy-atorvastatin-acid / ortho-hydroxy-atorvastatin acid, periplasmatic, no gene assigned.
- 2-hydroxy-atorvastatin-acid / ortho-hydroxy-atorvastatin acid [extracellular space] <-> 2-hydroxy-atorvastatin-acid / ortho-hydroxy-atorvastatin acid [periplasm]. 2-hydroxy-atorvastatin-acid / ortho-hydroxy-atorvastatin acid diffusion extracellular to periplasm, no gene assigned.
- 2-hydroxy-atorvastatin-lactone-glucuronide [extracellular space] <-> 2-hydroxy-atorvastatin-lactone-glucuronide [periplasm]. 2-hydroxy-atorvastatin-lactone-glucuronide diffusion extracellular to periplasm, no gene assigned.
- 2-hydroxy-atorvastatin-lactone-glucuronide [periplasm] + proton [periplasm] -> 2-hydroxy-atorvastatin-lactone-glucuronide [cytosol] + proton [cytosol]. Glucuronate transport in via proton symport 2-hydroxy-atorvastatin-lactone-glucuronide, periplasmatic, no gene assigned.
- 2-hydroxy-atorvastatin-lactone / ortho-hydroxy-atorvastatin lactone [cytosol] -> 2-hydroxy-atorvastatin-lactone / ortho-hydroxy-atorvastatin lactone [periplasm]. beta-glucuronidase reaction product export 2-hydroxy-atorvastatin-lactone / ortho-hydroxy-atorvastatin lactone, periplasmatic, no gene assigned.
- 2-hydroxy-atorvastatin-lactone / ortho-hydroxy-atorvastatin lactone [extracellular space] <-> 2-hydroxy-atorvastatin-lactone / ortho-hydroxy-atorvastatin lactone [periplasm]. 2-hydroxy-atorvastatin-lactone / ortho-hydroxy-atorvastatin lactone diffusion extracellular to periplasm, no gene assigned.
- 2-hydroxy S-ibuprofen-glucuronide [extracellular space] <-> 2-hydroxy S-ibuprofen-glucuronide [periplasm]. 2-hydroxy S-ibuprofen-glucuronide diffusion extracellular to periplasm, no gene assigned.
- 2-hydroxy S-ibuprofen-glucuronide [periplasm] + proton [periplasm] -> 2-hydroxy S-ibuprofen-glucuronide [cytosol] + proton [cytosol]. Glucuronate transport in via proton symport (in),2-hydroxy S-ibuprofen-glucuronide, periplasmatic, no gene assigned.
- 2-hydroxy-S-ibuprofen [cytosol] -> 2-hydroxy-S-ibuprofen [periplasm]. beta-glucuronidase reaction product export,2-hydroxy-S-ibuprofen, periplasmatic, no gene assigned.
- 2-hydroxy-S-ibuprofen [extracellular space] <-> 2-hydroxy-S-ibuprofen [periplasm]. 2-hydroxy-S-ibuprofen diffusion extracellular to periplasm, no gene assigned.
- 2-Hydroxyphenylacetate [extracellular space] <-> 2-Hydroxyphenylacetate [periplasm]. 2-Hydroxyphenylacetate diffusion extracellular to periplasm, no gene assigned.
- 2-Hydroxyphenylacetate [periplasm] + proton [periplasm] <-> 2-Hydroxyphenylacetate [cytosol] + proton [cytosol]. 2-Hydroxyphenylacetate transport in via proton symport reversible, periplasmatic, no gene assigned.
- 2-Oxobutanoate [extracellular space] <-> 2-Oxobutanoate [periplasm]. 2-Oxobutanoate diffusion extracellular to periplasm, no gene assigned.
- 2-Oxobutanoate [periplasm] + proton [periplasm] <-> 2-Oxobutanoate [cytosol] + proton [cytosol]. 2-Oxobutanoate transport via proton symport, reversible, periplasmatic, no gene assigned.
- 2-Hydroxy Carbamazepine Glucuronide [extracellular space] <-> 2-Hydroxy Carbamazepine Glucuronide [periplasm]. 2-Hydroxy Carbamazepine Glucuronide diffusion extracellular to periplasm, no gene assigned.
- 2-Hydroxy Carbamazepine Glucuronide [periplasm] + proton [periplasm] -> 2-Hydroxy Carbamazepine Glucuronide [cytosol] + proton [cytosol]. Glucuronate transport in via proton symport 2-Hydroxy Carbamazepine Glucuronide, periplasmatic, no gene assigned.
- 2-Hydroxycarbamazepine [cytosol] -> 2-Hydroxycarbamazepine [periplasm]. beta-glucuronidase reaction product export 2-Hydroxycarbamazepine, periplasmatic, no gene assigned.
- 2-Hydroxycarbamazepine [extracellular space] <-> 2-Hydroxycarbamazepine [periplasm]. 2-Hydroxycarbamazepine diffusion extracellular to periplasm, no gene assigned.
- 2-Hydroxymetronidazole Glucuronide [extracellular space] <-> 2-Hydroxymetronidazole Glucuronide [periplasm]. 2-Hydroxymetronidazole Glucuronide diffusion extracellular to periplasm, no gene assigned.
- 2-Hydroxymetronidazole Glucuronide [periplasm] + proton [periplasm] -> 2-Hydroxymetronidazole Glucuronide [cytosol] + proton [cytosol]. Glucuronate transport in via proton symport 2-Hydroxymetronidazole Glucuronide, periplasmatic, no gene assigned.
- 2-Hydroxymetronidazole [cytosol] -> 2-Hydroxymetronidazole [periplasm]. beta-glucuronidase reaction product export 2-Hydroxymetronidazole, periplasmatic, no gene assigned.
- 2-Hydroxymetronidazole [extracellular space] <-> 2-Hydroxymetronidazole [periplasm]. 2-Hydroxymetronidazole diffusion extracellular to periplasm, no gene assigned.
- (3,4-dihydroxyphenyl)acetate [extracellular space] <-> (3,4-dihydroxyphenyl)acetate [periplasm]. (3,4-dihydroxyphenyl)acetate diffusion extracellular to periplasm, no gene assigned.
- (3,4-dihydroxyphenyl)acetate [periplasm] + proton [periplasm] <-> (3,4-dihydroxyphenyl)acetate [cytosol] + proton [cytosol]. (3,4-dihydroxyphenyl)acetate transport in via proton symport reversible, periplasmatic, no gene assigned.
- L-dopa [extracellular space] <-> L-dopa [periplasm]. L-dopa diffusion extracellular to periplasm, no gene assigned.
- L-dopa [periplasm] + Dopamine [cytosol] <-> L-dopa [cytosol] + Dopamine [periplasm]. L-Dopa/Dopamine antiport, periplasmatic, no gene assigned.
- Dopamine [extracellular space] <-> Dopamine [periplasm]. Dopamine diffusion extracellular to periplasm, no gene assigned.
- 3-hydroxy S-ibuprofen-glucuronide [extracellular space] <-> 3-hydroxy S-ibuprofen-glucuronide [periplasm]. 3-hydroxy S-ibuprofen-glucuronide diffusion extracellular to periplasm, no gene assigned.
- 3-hydroxy S-ibuprofen-glucuronide [periplasm] + proton [periplasm] -> 3-hydroxy S-ibuprofen-glucuronide [cytosol] + proton [cytosol]. Glucuronate transport in via proton symport (in),3-hydroxy S-ibuprofen-glucuronide, periplasmatic, no gene assigned.
- 3-hydroxy S-ibuprofen [cytosol] -> 3-hydroxy S-ibuprofen [periplasm]. beta-glucuronidase reaction product export,3-hydroxy S-ibuprofen, periplasmatic, no gene assigned.
- 3-hydroxy S-ibuprofen [extracellular space] <-> 3-hydroxy S-ibuprofen [periplasm]. 3-hydroxy S-ibuprofen diffusion extracellular to periplasm, no gene assigned.
- 3-Hydroxyphenylacetate [extracellular space] <-> 3-Hydroxyphenylacetate [periplasm]. 3-Hydroxyphenylacetate diffusion extracellular to periplasm, no gene assigned.
- 3-Hydroxyphenylacetate [periplasm] + proton [periplasm] <-> 3-Hydroxyphenylacetate [cytosol] + proton [cytosol]. 3-Hydroxyphenylacetate transport in via proton symport reversible, periplasmatic, no gene assigned.
- 3-methoxy-acetaminophen [cytosol] -> 3-methoxy-acetaminophen [periplasm]. beta-glucuronidase reaction product export 3-methoxy-acetaminophen, periplasmatic, no gene assigned.
- 3-methoxy-acetaminophen [extracellular space] <-> 3-methoxy-acetaminophen [periplasm]. 3-methoxy-acetaminophen diffusion extracellular to periplasm, no gene assigned.
- 3-Hydroxy Carbamazepine Glucuronide [extracellular space] <-> 3-Hydroxy Carbamazepine Glucuronide [periplasm]. 3-Hydroxy Carbamazepine Glucuronide diffusion extracellular to periplasm, no gene assigned.
- 3-Hydroxy Carbamazepine Glucuronide [periplasm] + proton [periplasm] -> 3-Hydroxy Carbamazepine Glucuronide [cytosol] + proton [cytosol]. Glucuronate transport in via proton symport 3-Hydroxy Carbamazepine Glucuronide, periplasmatic, no gene assigned.
- 3-Hydroxycarbamazepine [cytosol] -> 3-Hydroxycarbamazepine [periplasm]. beta-glucuronidase reaction product export 3-Hydroxycarbamazepine, periplasmatic, no gene assigned.
- 3-Hydroxycarbamazepine [extracellular space] <-> 3-Hydroxycarbamazepine [periplasm]. 3-Hydroxycarbamazepine diffusion extracellular to periplasm, no gene assigned.
- 3-Hydroxydesloratadine Glucuronide [extracellular space] <-> 3-Hydroxydesloratadine Glucuronide [periplasm]. 3-Hydroxydesloratadine Glucuronide diffusion extracellular to periplasm, no gene assigned.
- 3-Hydroxydesloratadine Glucuronide [periplasm] + proton [periplasm] -> 3-Hydroxydesloratadine Glucuronide [cytosol] + proton [cytosol]. Glucuronate transport in via proton symport 3-Hydroxydesloratadine Glucuronide, periplasmatic, no gene assigned.
- 3-Hydroxydesloratadine [cytosol] -> 3-Hydroxydesloratadine [periplasm]. beta-glucuronidase reaction product export 3-Hydroxydesloratadine, periplasmatic, no gene assigned.
- 3-Hydroxydesloratadine [extracellular space] <-> 3-Hydroxydesloratadine [periplasm]. 3-Hydroxydesloratadine diffusion extracellular to periplasm, no gene assigned.
- 3-Hydroxy N-Desethylamiodarone Glucuronide (3-Hydroxy_MDEA_Glc) (M15) [extracellular space] <-> 3-Hydroxy N-Desethylamiodarone Glucuronide (3-Hydroxy_MDEA_Glc) (M15) [periplasm]. 3-Hydroxy N-Desethylamiodarone Glucuronide (3-Hydroxy_MDEA_Glc) (M15) diffusion extracellular to periplasm, no gene assigned.
- 3-Hydroxy N-Desethylamiodarone Glucuronide (3-Hydroxy_MDEA_Glc) (M15) [periplasm] + proton [periplasm] -> 3-Hydroxy N-Desethylamiodarone Glucuronide (3-Hydroxy_MDEA_Glc) (M15) [cytosol] + proton [cytosol]. Glucuronate transport in via proton symport 3-Hydroxy N-Desethylamiodarone Glucuronide (3-Hydroxy_MDEA_Glc) (M15), periplasmatic, no gene assigned.
- 3-Hydroxy N-Desethylamiodarone (3-Hydroxy_MDEA) (M8) [cytosol] -> 3-Hydroxy N-Desethylamiodarone (3-Hydroxy_MDEA) (M8) [periplasm]. beta-glucuronidase reaction product export 3-Hydroxy N-Desethylamiodarone (3-Hydroxy_MDEA) (M8), periplasmatic, no gene assigned.
- 3-Hydroxy N-Desethylamiodarone (3-Hydroxy_MDEA) (M8) [extracellular space] <-> 3-Hydroxy N-Desethylamiodarone (3-Hydroxy_MDEA) (M8) [periplasm]. 3-Hydroxy N-Desethylamiodarone (3-Hydroxy_MDEA) (M8) diffusion extracellular to periplasm, no gene assigned.
- 3-Hydroxymorphinan O-Glucuronide [extracellular space] <-> 3-Hydroxymorphinan O-Glucuronide [periplasm]. 3-Hydroxymorphinan O-Glucuronide diffusion extracellular to periplasm, no gene assigned.
- 3-Hydroxymorphinan O-Glucuronide [periplasm] + proton [periplasm] -> 3-Hydroxymorphinan O-Glucuronide [cytosol] + proton [cytosol]. Glucuronate transport in via proton symport 3-Hydroxymorphinan O-Glucuronide, periplasmatic, no gene assigned.
- 3-Hydroxymorphinan [cytosol] -> 3-Hydroxymorphinan [periplasm]. beta-glucuronidase reaction product export 3-Hydroxymorphinan, periplasmatic, no gene assigned.
- 3-Hydroxymorphinan [extracellular space] <-> 3-Hydroxymorphinan [periplasm]. 3-Hydroxymorphinan diffusion extracellular to periplasm, no gene assigned.
- 4-Aminobutanoate [extracellular space] <-> 4-Aminobutanoate [periplasm]. 4-Aminobutanoate diffusion extracellular to periplasm, no gene assigned.
- 4-Aminobutanoate [periplasm] + proton [periplasm] -> 4-Aminobutanoate [cytosol] + proton [cytosol]. 4-aminobutyrate reversible transport in via proton symport, irreversible, periplasmatic, no gene assigned.
- 4-Aminobutanoate [cytosol] + L-glutamate [periplasm] <-> 4-Aminobutanoate [periplasm] + L-glutamate [cytosol]. 4-aminobutyrate/glutamate antiport, periplasmatic, no gene assigned.
- 4-Aminobenzoate [extracellular space] <-> 4-Aminobenzoate [periplasm]. 4-Aminobenzoate diffusion extracellular to periplasm, no gene assigned.
- 4-Aminobenzoate [periplasm] + proton [periplasm] -> 4-Aminobenzoate [cytosol] + proton [cytosol]. 4-aminobenzoic acid transport via proton symport, periplasmatic, no gene assigned.
- 4-Dehydroxytempol 1-O-Glucuronide [extracellular space] <-> 4-Dehydroxytempol 1-O-Glucuronide [periplasm]. 4-Dehydroxytempol 1-O-Glucuronide diffusion extracellular to periplasm, no gene assigned.
- 4-Dehydroxytempol 1-O-Glucuronide [periplasm] + proton [periplasm] -> 4-Dehydroxytempol 1-O-Glucuronide [cytosol] + proton [cytosol]. Glucuronate transport in via proton symport 4-Dehydroxytempol 1-O-Glucuronide, periplasmatic, no gene assigned.
- 4-Dehydroxytempol [cytosol] -> 4-Dehydroxytempol [periplasm]. beta-glucuronidase reaction product export 4-Dehydroxytempol, periplasmatic, no gene assigned.
- 4-Dehydroxytempol [extracellular space] <-> 4-Dehydroxytempol [periplasm]. 4-Dehydroxytempol diffusion extracellular to periplasm, no gene assigned.
- 4-OH-midazolam-glucuronide [extracellular space] <-> 4-OH-midazolam-glucuronide [periplasm]. 4-OH-midazolam-glucuronide diffusion extracellular to periplasm, no gene assigned.
- 4-OH-midazolam-glucuronide [periplasm] + proton [periplasm] -> 4-OH-midazolam-glucuronide [cytosol] + proton [cytosol]. Glucuronate transport in via proton symport 4-OH-midazolam-glucuronide, periplasmatic, no gene assigned.
- 4-OH-midazolam [cytosol] -> 4-OH-midazolam [periplasm]. beta-glucuronidase reaction product export 4-OH-midazolam, periplasmatic, no gene assigned.
- 4-OH-midazolam [extracellular space] <-> 4-OH-midazolam [periplasm]. 4-OH-midazolam diffusion extracellular to periplasm, no gene assigned.
- 4-Hydroxydiclofenac Glucuronide [extracellular space] <-> 4-Hydroxydiclofenac Glucuronide [periplasm]. 4-Hydroxydiclofenac Glucuronide diffusion extracellular to periplasm, no gene assigned.
- 4-Hydroxydiclofenac Glucuronide [periplasm] + proton [periplasm] -> 4-Hydroxydiclofenac Glucuronide [cytosol] + proton [cytosol]. Glucuronate transport in via proton symport 4-Hydroxydiclofenac Glucuronide, periplasmatic, no gene assigned.
- 4-Hydroxydiclofenac [cytosol] -> 4-Hydroxydiclofenac [periplasm]. beta-glucuronidase reaction product export 4-Hydroxydiclofenac, periplasmatic, no gene assigned.
- 4-Hydroxydiclofenac [extracellular space] <-> 4-Hydroxydiclofenac [periplasm]. 4-Hydroxydiclofenac diffusion extracellular to periplasm, no gene assigned.
- 4-Hydroxybenzyl Ketoprofen Glucuronide [extracellular space] <-> 4-Hydroxybenzyl Ketoprofen Glucuronide [periplasm]. 4-Hydroxybenzyl Ketoprofen Glucuronide diffusion extracellular to periplasm, no gene assigned.
- 4-Hydroxybenzyl Ketoprofen Glucuronide [periplasm] + proton [periplasm] -> 4-Hydroxybenzyl Ketoprofen Glucuronide [cytosol] + proton [cytosol]. Glucuronate transport in via proton symport 4-Hydroxybenzyl Ketoprofen Glucuronide, periplasmatic, no gene assigned.
- 4-Hydroxybenzyl Ketoprofen [cytosol] -> 4-Hydroxybenzyl Ketoprofen [periplasm]. beta-glucuronidase reaction product export 4-Hydroxybenzyl Ketoprofen, periplasmatic, no gene assigned.
- 4-Hydroxybenzyl Ketoprofen [extracellular space] <-> 4-Hydroxybenzyl Ketoprofen [periplasm]. 4-Hydroxybenzyl Ketoprofen diffusion extracellular to periplasm, no gene assigned.
- 4-Hydroxy Levamisole Glucuronide [extracellular space] <-> 4-Hydroxy Levamisole Glucuronide [periplasm]. 4-Hydroxy Levamisole Glucuronide diffusion extracellular to periplasm, no gene assigned.
- 4-Hydroxy Levamisole Glucuronide [periplasm] + proton [periplasm] -> 4-Hydroxy Levamisole Glucuronide [cytosol] + proton [cytosol]. Glucuronate transport in via proton symport 4-Hydroxy Levamisole Glucuronide, periplasmatic, no gene assigned.
- 4-Hydroxy Levamisole (M1) [cytosol] -> 4-Hydroxy Levamisole (M1) [periplasm]. beta-glucuronidase reaction product export 4-Hydroxy Levamisole (M1), periplasmatic, no gene assigned.
- 4-Hydroxy Levamisole (M1) [extracellular space] <-> 4-Hydroxy Levamisole (M1) [periplasm]. 4-Hydroxy Levamisole (M1) diffusion extracellular to periplasm, no gene assigned.
- 4-Hydroxymethamphetamine Glucuronide [extracellular space] <-> 4-Hydroxymethamphetamine Glucuronide [periplasm]. 4-Hydroxymethamphetamine Glucuronide diffusion extracellular to periplasm, no gene assigned.
- 4-Hydroxymethamphetamine Glucuronide [periplasm] + proton [periplasm] -> 4-Hydroxymethamphetamine Glucuronide [cytosol] + proton [cytosol]. Glucuronate transport in via proton symport 4-Hydroxymethamphetamine Glucuronide, periplasmatic, no gene assigned.
- 4-Hydroxymethamphetamine [cytosol] -> 4-Hydroxymethamphetamine [periplasm]. beta-glucuronidase reaction product export 4-Hydroxymethamphetamine, periplasmatic, no gene assigned.
- 4-Hydroxymethamphetamine [extracellular space] <-> 4-Hydroxymethamphetamine [periplasm]. 4-Hydroxymethamphetamine diffusion extracellular to periplasm, no gene assigned.
- 4-Hydroxypropranolol Glucuronide [extracellular space] <-> 4-Hydroxypropranolol Glucuronide [periplasm]. 4-Hydroxypropranolol Glucuronide diffusion extracellular to periplasm, no gene assigned.
- 4-Hydroxypropranolol Glucuronide [periplasm] + proton [periplasm] -> 4-Hydroxypropranolol Glucuronide [cytosol] + proton [cytosol]. Glucuronate transport in via proton symport 4-Hydroxypropranolol Glucuronide, periplasmatic, no gene assigned.
- 4-Hydroxypropanolol [cytosol] -> 4-Hydroxypropanolol [periplasm]. beta-glucuronidase reaction product export 4-Hydroxypropanolol, periplasmatic, no gene assigned.
- 4-Hydroxypropanolol [extracellular space] <-> 4-Hydroxypropanolol [periplasm]. 4-Hydroxypropanolol diffusion extracellular to periplasm, no gene assigned.
- 4-Hydroxy Triazolam Glucuronide [extracellular space] <-> 4-Hydroxy Triazolam Glucuronide [periplasm]. 4-Hydroxy Triazolam Glucuronide diffusion extracellular to periplasm, no gene assigned.
- 4-Hydroxy Triazolam Glucuronide [periplasm] + proton [periplasm] -> 4-Hydroxy Triazolam Glucuronide [cytosol] + proton [cytosol]. Glucuronate transport in via proton symport 4-Hydroxy Triazolam Glucuronide, periplasmatic, no gene assigned.
- 4-Hydroxytriazolam [cytosol] -> 4-Hydroxytriazolam [periplasm]. beta-glucuronidase reaction product export 4-Hydroxytriazolam, periplasmatic, no gene assigned.
- 4-Hydroxytriazolam [extracellular space] <-> 4-Hydroxytriazolam [periplasm]. 4-Hydroxytriazolam diffusion extracellular to periplasm, no gene assigned.
- 4-Hydroxyvoriconazole Glucuronide [extracellular space] <-> 4-Hydroxyvoriconazole Glucuronide [periplasm]. 4-Hydroxyvoriconazole Glucuronide diffusion extracellular to periplasm, no gene assigned.
- 4-Hydroxyvoriconazole Glucuronide [periplasm] + proton [periplasm] -> 4-Hydroxyvoriconazole Glucuronide [cytosol] + proton [cytosol]. Glucuronate transport in via proton symport 4-Hydroxyvoriconazole Glucuronide, periplasmatic, no gene assigned.
- 4-Hydroxyvoriconazole [cytosol] -> 4-Hydroxyvoriconazole [periplasm]. beta-glucuronidase reaction product export 4-Hydroxyvoriconazole, periplasmatic, no gene assigned.
- 4-Hydroxyvoriconazole [extracellular space] <-> 4-Hydroxyvoriconazole [periplasm]. 4-Hydroxyvoriconazole diffusion extracellular to periplasm, no gene assigned.
- 5-Fluorouracil [extracellular space] <-> 5-Fluorouracil [periplasm]. 5-Fluorouracil diffusion extracellular to periplasm, no gene assigned.
- 5-Fluorouracil [periplasm] <-> 5-Fluorouracil [cytosol]. 5-Fluorouracil transport via Faciliated Diffusion, periplasmatic, no gene assigned.
- 5-Methyltetrahydrofolate [extracellular space] <-> 5-Methyltetrahydrofolate [periplasm]. 5-Methyltetrahydrofolate diffusion extracellular to periplasm, no gene assigned.
- 5-hydroxy-fluvastatin-glucuronide [extracellular space] <-> 5-hydroxy-fluvastatin-glucuronide [periplasm]. 5-hydroxy-fluvastatin-glucuronide diffusion extracellular to periplasm, no gene assigned.
- 5-hydroxy-fluvastatin-glucuronide [periplasm] + proton [periplasm] -> 5-hydroxy-fluvastatin-glucuronide [cytosol] + proton [cytosol]. Glucuronate transport in via proton symport 5-hydroxy-fluvastatin-glucuronide, periplasmatic, no gene assigned.
- 5-hydroxy-fluvastatin [cytosol] -> 5-hydroxy-fluvastatin [periplasm]. beta-glucuronidase reaction product export 5-hydroxy-fluvastatin, periplasmatic, no gene assigned.
- 5-hydroxy-fluvastatin [extracellular space] <-> 5-hydroxy-fluvastatin [periplasm]. 5-hydroxy-fluvastatin diffusion extracellular to periplasm, no gene assigned.
- 5-Hydroxy-Sulfapyridine-O-Glucuronide [extracellular space] <-> 5-Hydroxy-Sulfapyridine-O-Glucuronide [periplasm]. 5-Hydroxy-Sulfapyridine-O-Glucuronide diffusion extracellular to periplasm, no gene assigned.
- 5-Hydroxy-Sulfapyridine-O-Glucuronide [periplasm] + proton [periplasm] -> 5-Hydroxy-Sulfapyridine-O-Glucuronide [cytosol] + proton [cytosol]. Glucuronate transport in via proton symport 5-Hydroxy-Sulfapyridine-O-Glucuronide, periplasmatic, no gene assigned.
- 5-Hydroxy-Sulfapyridine [cytosol] -> 5-Hydroxy-Sulfapyridine [periplasm]. beta-glucuronidase reaction product export 5-Hydroxy-Sulfapyridine, periplasmatic, no gene assigned.
- 5-Hydroxy-Sulfapyridine [extracellular space] <-> 5-Hydroxy-Sulfapyridine [periplasm]. 5-Hydroxy-Sulfapyridine diffusion extracellular to periplasm, no gene assigned.
- 6-beta-OH-gliclazide-glucuronide [extracellular space] <-> 6-beta-OH-gliclazide-glucuronide [periplasm]. 6-beta-OH-gliclazide-glucuronide diffusion extracellular to periplasm, no gene assigned.
- 6-beta-OH-gliclazide-glucuronide [periplasm] + proton [periplasm] -> 6-beta-OH-gliclazide-glucuronide [cytosol] + proton [cytosol]. Glucuronate transport in via proton symport 6-beta-OH-gliclazide-glucuronide, periplasmatic, no gene assigned.
- 6-beta-OH-gliclazide [cytosol] -> 6-beta-OH-gliclazide [periplasm]. beta-glucuronidase reaction product export 6-beta-OH-gliclazide, periplasmatic, no gene assigned.
- 6-beta-OH-gliclazide [extracellular space] <-> 6-beta-OH-gliclazide [periplasm]. 6-beta-OH-gliclazide diffusion extracellular to periplasm, no gene assigned.
- 6-hydroxy-fluvastatin-glucuronide [extracellular space] <-> 6-hydroxy-fluvastatin-glucuronide [periplasm]. 6-hydroxy-fluvastatin-glucuronide diffusion extracellular to periplasm, no gene assigned.
- 6-hydroxy-fluvastatin-glucuronide [periplasm] + proton [periplasm] -> 6-hydroxy-fluvastatin-glucuronide [cytosol] + proton [cytosol]. Glucuronate transport in via proton symport 6-hydroxy-fluvastatin-glucuronide, periplasmatic, no gene assigned.
- 6-hydroxy-fluvastatin [cytosol] -> 6-hydroxy-fluvastatin [periplasm]. beta-glucuronidase reaction product export 6-hydroxy-fluvastatin, periplasmatic, no gene assigned.
- 6-hydroxy-fluvastatin [extracellular space] <-> 6-hydroxy-fluvastatin [periplasm]. 6-hydroxy-fluvastatin diffusion extracellular to periplasm, no gene assigned.
- 7-Aminoclonazepam [extracellular space] <-> 7-Aminoclonazepam [periplasm]. 7-Aminoclonazepam diffusion extracellular to periplasm, no gene assigned.
- 7-beta-OH-gliclazide-glucuronide [extracellular space] <-> 7-beta-OH-gliclazide-glucuronide [periplasm]. 7-beta-OH-gliclazide-glucuronide diffusion extracellular to periplasm, no gene assigned.
- 7-beta-OH-gliclazide-glucuronide [periplasm] + proton [periplasm] -> 7-beta-OH-gliclazide-glucuronide [cytosol] + proton [cytosol]. Glucuronate transport in via proton symport (in),7-beta-OH-gliclazide-glucuronide, periplasmatic, no gene assigned.
- 7-beta-OH-gliclazide [cytosol] -> 7-beta-OH-gliclazide [periplasm]. beta-glucuronidase reaction product export,7-beta-OH-gliclazide, periplasmatic, no gene assigned.
- 7-beta-OH-gliclazide [extracellular space] <-> 7-beta-OH-gliclazide [periplasm]. 7-beta-OH-gliclazide diffusion extracellular to periplasm, no gene assigned.
- 7-Dehydrochenodeoxycholate [extracellular space] <-> 7-Dehydrochenodeoxycholate [periplasm]. 7-Dehydrochenodeoxycholate diffusion extracellular to periplasm, no gene assigned.
- 3alpha,12alpha-Dihydroxy-7-oxo-5beta-cholanate [extracellular space] <-> 3alpha,12alpha-Dihydroxy-7-oxo-5beta-cholanate [periplasm]. 3alpha,12alpha-Dihydroxy-7-oxo-5beta-cholanate diffusion extracellular to periplasm, no gene assigned.
- 3alpha,12alpha-Dihydroxy-7-oxo-5beta-cholanate [periplasm] + proton [periplasm] <-> 3alpha,12alpha-Dihydroxy-7-oxo-5beta-cholanate [cytosol] + proton [cytosol]. Bile acid transport, 7-Dehydrocholate, periplasmatic, no gene assigned.
- 7-hydroxy-Efavirenz Glucuronide [extracellular space] <-> 7-hydroxy-Efavirenz Glucuronide [periplasm]. 7-hydroxy-Efavirenz Glucuronide diffusion extracellular to periplasm, no gene assigned.
- 7-hydroxy-Efavirenz Glucuronide [periplasm] + proton [periplasm] -> 7-hydroxy-Efavirenz Glucuronide [cytosol] + proton [cytosol]. Glucuronate transport in via proton symport 7-hydroxy-Efavirenz Glucuronide, periplasmatic, no gene assigned.
- 7-hydroxy-Efavirenz [cytosol] -> 7-hydroxy-Efavirenz [periplasm]. beta-glucuronidase reaction product export 7-hydroxy-Efavirenz, periplasmatic, no gene assigned.
- 7-hydroxy-Efavirenz [extracellular space] <-> 7-hydroxy-Efavirenz [periplasm]. 7-hydroxy-Efavirenz diffusion extracellular to periplasm, no gene assigned.
- 8,14-Dihydroxyefavirenz Glucuronide [extracellular space] <-> 8,14-Dihydroxyefavirenz Glucuronide [periplasm]. 8,14-Dihydroxyefavirenz Glucuronide diffusion extracellular to periplasm, no gene assigned.
- 8,14-Dihydroxyefavirenz Glucuronide [periplasm] + proton [periplasm] -> 8,14-Dihydroxyefavirenz Glucuronide [cytosol] + proton [cytosol]. Glucuronate transport in via proton symport 8 14-Dihydroxyefavirenz Glucuronide, periplasmatic, no gene assigned.
- 8,14-Dihydroxyefavirenz [cytosol] -> 8,14-Dihydroxyefavirenz [periplasm]. beta-glucuronidase reaction product export 8 14-Dihydroxyefavirenz, periplasmatic, no gene assigned.
- 8,14-Dihydroxyefavirenz [extracellular space] <-> 8,14-Dihydroxyefavirenz [periplasm]. 8,14-Dihydroxyefavirenz diffusion extracellular to periplasm, no gene assigned.
- 8-hydroxy-Efavirenz Glucuronide [extracellular space] <-> 8-hydroxy-Efavirenz Glucuronide [periplasm]. 8-hydroxy-Efavirenz Glucuronide diffusion extracellular to periplasm, no gene assigned.
- 8-hydroxy-Efavirenz Glucuronide [periplasm] + proton [periplasm] -> 8-hydroxy-Efavirenz Glucuronide [cytosol] + proton [cytosol]. Glucuronate transport in via proton symport 8-hydroxy-Efavirenz Glucuronide, periplasmatic, no gene assigned.
- 8-hydroxy-Efavirenz [cytosol] -> 8-hydroxy-Efavirenz [periplasm]. beta-glucuronidase reaction product export 8-hydroxy-Efavirenz, periplasmatic, no gene assigned.
- 8-hydroxy-Efavirenz [extracellular space] <-> 8-hydroxy-Efavirenz [periplasm]. 8-hydroxy-Efavirenz diffusion extracellular to periplasm, no gene assigned.
- Acetoacetate [extracellular space] <-> Acetoacetate [periplasm]. acetoacetate diffusion extracellular to periplasm, no gene assigned.
- Acetoacetate [periplasm] + proton [periplasm] <-> Acetoacetate [cytosol] + proton [cytosol]. Acetoacetate Transport via Proton Symport, periplasmatic, no gene assigned.
- Acetaldehyde [extracellular space] <-> Acetaldehyde [periplasm]. acetaldehyde diffusion extracellular to periplasm, no gene assigned.
- Acetaldehyde [periplasm] <-> Acetaldehyde [cytosol]. Acetaldehyde Reversible Transport, periplasmatic, no gene assigned.
- N-acetyl-D-glucosamine [extracellular space] <-> N-acetyl-D-glucosamine [periplasm]. N-acetyl-D-glucosamine diffusion extracellular to periplasm, no gene assigned.
- N-acetyl-D-glucosamine [periplasm] + Phosphoenolpyruvate [cytosol] -> N-acetyl-D-glucosamine 6-phosphate(2-) [cytosol] + Pyruvate [cytosol]. N-Acetyl-D-glucosamine transport via PEP:Pyr PTS, periplasmatic, no gene assigned.
- Acetaminophen glucuronide [extracellular space] <-> Acetaminophen glucuronide [periplasm]. Acetaminophen glucuronide diffusion extracellular to periplasm, no gene assigned.
- Acetaminophen glucuronide [periplasm] + proton [periplasm] -> Acetaminophen glucuronide [cytosol] + proton [cytosol]. Glucuronate transport in via proton symport Acetaminophen glucuronide, periplasmatic, no gene assigned.
- Acetaminophen Glucuronide [extracellular space] <-> Acetaminophen Glucuronide [periplasm]. Acetaminophen Glucuronide diffusion extracellular to periplasm, no gene assigned.
- Acetaminophen Glucuronide [periplasm] + proton [periplasm] -> Acetaminophen Glucuronide [cytosol] + proton [cytosol]. Glucuronate transport in via proton symport Acetaminophen Glucuronide, periplasmatic, no gene assigned.
- acetaminophen/ paracetamol [cytosol] -> acetaminophen/ paracetamol [periplasm]. beta-glucuronidase reaction product export Acetaminophen, periplasmatic, no gene assigned.
- acetaminophen/ paracetamol [extracellular space] <-> acetaminophen/ paracetamol [periplasm]. acetaminophen/ paracetamol diffusion extracellular to periplasm, no gene assigned.
- Acetyl 4-Aminobenzoylglycine Glucuronide [extracellular space] <-> Acetyl 4-Aminobenzoylglycine Glucuronide [periplasm]. Acetyl 4-Aminobenzoylglycine Glucuronide diffusion extracellular to periplasm, no gene assigned.
- Acetyl 4-Aminobenzoylglycine Glucuronide [periplasm] + proton [periplasm] -> Acetyl 4-Aminobenzoylglycine Glucuronide [cytosol] + proton [cytosol]. Glucuronate transport in via proton symport Acetyl 4-Aminobenzoylglycine Glucuronide, periplasmatic, no gene assigned.
- Acetyl 4-Aminobenzoylglycine [cytosol] -> Acetyl 4-Aminobenzoylglycine [periplasm]. beta-glucuronidase reaction product export Acetyl 4-Aminobenzoylglycine, periplasmatic, no gene assigned.
- Acetyl 4-Aminobenzoylglycine [extracellular space] <-> Acetyl 4-Aminobenzoylglycine [periplasm]. Acetyl 4-Aminobenzoylglycine diffusion extracellular to periplasm, no gene assigned.
- Acetate [extracellular space] <-> Acetate [periplasm]. acetate diffusion extracellular to periplasm, no gene assigned.
- Acetate [periplasm] <-> Acetate [cytosol]. acetate transporter, periplasmatic, no gene assigned.
- Adenosine [extracellular space] <-> Adenosine [periplasm]. Adenosine diffusion extracellular to periplasm, no gene assigned.
- Adenosine [periplasm] + proton [periplasm] <-> Adenosine [cytosol] + proton [cytosol]. Adenosine Transport Cnt3, periplasmatic, no gene assigned.
- Adenosylcobalamin [extracellular space] <-> Adenosylcobalamin [periplasm]. Adenosylcobalamin diffusion extracellular to periplasm, no gene assigned.
- Adenosylcobalamin [periplasm] + ATP [cytosol] + Water [cytosol] -> Adenosylcobalamin [cytosol] + ADP [cytosol] + proton [cytosol] + hydrogenphosphate [cytosol]. Adenosylcobalamin transport via ABC system, periplasmatic, no gene assigned.
- Adenosylcobalamin [cytosol] -> Adenosylcobalamin [periplasm]. Release of B12 by SIMPle Diffusion, periplasmatic, no gene assigned.
- 2-Oxoglutarate [extracellular space] <-> 2-Oxoglutarate [periplasm]. 2-Oxoglutarate diffusion extracellular to periplasm, no gene assigned.
- 2-Oxoglutarate [periplasm] + proton [periplasm] <-> 2-Oxoglutarate [cytosol] + proton [cytosol]. 2-oxoglutarate reversible transport via symport, periplasmatic, no gene assigned.
- L-alanyl-L-aspartate [extracellular space] <-> L-alanyl-L-aspartate [periplasm]. L-alanyl-L-aspartate diffusion extracellular to periplasm, no gene assigned.
- L-alanyl-L-aspartate [periplasm] + ATP [cytosol] + Water [cytosol] -> ADP [cytosol] + L-alanyl-L-aspartate [cytosol] + proton [cytosol] + hydrogenphosphate [cytosol]. L-alanyl-L-aspartate transport via ABC system, periplasmatic, no gene assigned.
- L-alanyl-L-glutamine [extracellular space] <-> L-alanyl-L-glutamine [periplasm]. L-alanyl-L-glutamine diffusion extracellular to periplasm, no gene assigned.
- L-alanyl-L-glutamine [periplasm] + ATP [cytosol] + Water [cytosol] -> ADP [cytosol] + L-alanyl-L-glutamine [cytosol] + proton [cytosol] + hydrogenphosphate [cytosol]. L-alanyl-L-glutamine transport via ABC system, periplasmatic, no gene assigned.
- L-alanyl-L-glutamate [extracellular space] <-> L-alanyl-L-glutamate [periplasm]. L-alanyl-L-glutamate diffusion extracellular to periplasm, no gene assigned.
- L-alanyl-L-glutamate [periplasm] + ATP [cytosol] + Water [cytosol] -> ADP [cytosol] + L-alanyl-L-glutamate [cytosol] + proton [cytosol] + hydrogenphosphate [cytosol]. L-alanyl-L-glutamate transport via ABC system, periplasmatic, no gene assigned.